Glycerolipid metabolism in Ligilactobacillus agilis
Subsystem of Lactobacillus agilis strain UMNLA5 (Tjmoutinho/Lactobacillus), a genome-scale metabolic model of Ligilactobacillus agilis. It holds 4 reactions and 8 genes.
The model file names no subsystems; reactions are grouped by the subsystem or pathway that their identifiers have in BiGG, VMH, KEGG or MetaCyc, so a group may be only a fragment of its pathway.

- NAD + Glycerol <-> NADH + H+ + Glycerone in the cytosol. glycerol:NAD+ 2-oxidoreductase (EC 1.1.1.6), encoded by 1601_._16_._peg_._1864 or 1601_._16_._peg_._1864.
- ATP + Glycerol <-> ADP + H+ + Glycerol-3-phosphate in the cytosol. ATP:glycerol 3-phosphotransferase (EC 2.7.1.30), encoded by 1601_._16_._peg_._1793 or 1601_._16_._peg_._1798 or 1601_._16_._peg_._1799.
- NAD + Glycerol <-> NADH + H+ + D-Glyceraldehyde in the cytosol. Glycerol:NAD+ oxidoreductase (EC 1.1.1.-, 1.1.1.1, 1.1.1.21), encoded by 1601_._16_._peg_._1002 or 1601_._16_._peg_._27 or 1601_._16_._peg_._290.
- H2O + DGDG <-> Galactose + MGDG in the cytosol. Digalactosyl-diacylglycerol galactohydrolase (EC 3.2.1.22), encoded by 1601_._16_._peg_._1758.